One subsystem of Path2Models BMID000000141756, a genome-scale metabolic model of Corynebacterium diphtheriae (strain HC04): 8 reactions and 11 genes.
The model assigns no subsystems; reactions are grouped by the KEGG pathway of their KEGG reaction, so a group may be only a fragment of its pathway. Arrows are two-way because the pipeline did not curate directions.

- H(+) + AMP + Holo-[carboxylase] ⇌ biotinyl-5'-AMP + Apo-[carboxylase] in the intracellular. Biotinyl-5'-AMP:apo-[carboxylase] ligase (AMP-forming) (EC 6.3.4.10, 6.3.4.11, 6.3.4.15, 6.3.4.9), encoded by CDHC04_0566.
- H(+) + ATP + biotin ⇌ diphosphate(3-) + biotinyl-5'-AMP in the intracellular. biotin:CoA ligase (AMP-forming) (EC 6.2.1.11, 6.3.4.10, 6.3.4.11, 6.3.4.15, 6.3.4.9), encoded by CDHC04_0566.
- diphosphate(3-) + AMP + pimeloyl-CoA(5-) ⇌ CoA + pimelate(2-) + ATP in the intracellular. 6-Carboxyhyxanoate:CoA ligase (AMP-forming) (EC 6.2.1.14), encoded by MetaCyc_GHZI_1338_MONOMER.
- 2 H(+) + dethiobiotin(1-) + 2 S-adenosyl-L-methionine + 2 e(-) + a sulfur acceptor ⇌ biotin + 2 5'-deoxyadenosine + 2 L-methionine zwitterion in the intracellular. dethiobiotin:sulfur sulfurtransferase (EC 2.8.1.6), encoded by CDHC04_0072 or CDHC04_1040.
- 3 H(+) + dethiobiotin(1-) + ADP + phosphate ⇌ 7,8-diaminononanoate cation + CO(2) + ATP in the intracellular. 7,8-Diaminononanoate:carbon-dioxide cyclo-ligase (EC 6.3.3.3), encoded by CDHC04_1103 or CDHC04_1106 or MetaCyc_GHZI_1136_MONOMER or MetaCyc_GHZI_1139_MONOMER.
- H(+) + L-alanine zwitterion + pimeloyl-CoA(5-) ⇌ 8-amino-7-oxononanoic acid zwitterion + CoA + CO(2) in the intracellular. 6-Carboxyhexanoyl-CoA:L-alanine C-carboxyhexanoyltransferase (decarboxylating) (EC 2.3.1.47), encoded by CDHC04_1304.
- 8-amino-7-oxononanoic acid zwitterion + S-adenosyl-L-methionine ⇌ 7,8-diaminononanoate cation + S-adenosyl-4-methylthio-2-oxobutanoate in the intracellular. S-Adenosyl-L-methionine:8-amino-7-oxononanoate aminotransferase (EC 2.6.1.62), encoded by CDHC04_1105 or MetaCyc_GHZI_1138_MONOMER.
- 8-amino-7-oxononanoic acid zwitterion + CO(2) + holo-[acyl-carrier protein] ⇌ Pimelyl-[acyl-carrier protein] + L-alanine zwitterion in the intracellular. RXN-11484.c (EC 2.3.1.47), encoded by CDHC04_1304.

Subsystem: Biotin metabolism